One subsystem of iCTH669 (Wheaties91/ctherm_tsacch_coculture), a genome-scale metabolic model of an organism or community that the file does not name: 15 reactions and 21 genes.
The model file names no subsystems; reactions are grouped by the subsystem or pathway that their identifiers have in BiGG, VMH, KEGG or MetaCyc, so a group may be only a fragment of its pathway.

reaction | equation | compartment | EC | gene rule | PMID
Fructose-bisphosphate aldolase | D fructose 1 6 bisphosphate c ⇌ Glycerone phosphate c + Glyceraldehyde3 phosphate c | cytosol | 4.1.2.13 | GenBank_fructose__1,6__bisphosphate_aldolase,_class_II_Clo1313_1875 or GenBank_HpcH/HpaI_aldolase_Clo1313_0238 | -
Triose-phosphate isomerase | Glyceraldehyde3 phosphate c ⇌ Glycerone phosphate c | cytosol | 5.3.1.1 | GenBank_triosephosphate_isomerase_Clo1313_2093 | -
Glyceraldehyde-3-phosphate dehydrogenase | Glyceraldehyde3 phosphate c + NAD_c + Phosphate_c ⇌ 1 3 Bisphospho D glycerate c + H plus c + NADH_c | cytosol | 1.2.1.12, 1.2.1.59 | GenBank_glyceraldehyde__3__phosphate_dehydrogenase,_type_I_Clo1313_2095 | -
Phosphoglycerate kinase | 1 3 Bisphospho D glycerate c + ADP_c → 3 Phosphoglycerate c + ATP_c | cytosol | 2.7.2.3 | GenBank_Phosphoglycerate_kinase_Clo1313_2094 | -
Phosphoglycerate mutase | 3 Phosphoglycerate c ⇌ 2 Phospho D glycerate c | cytosol | 5.4.2.1 | GenBank_proposed_homoserine_kinase_Clo1313_0966 or GenBank_phosphoglycerate_mutase,_2,3__bisphosphoglycerate__independent_Clo1313_2092 or GenBank_metalloenzyme_domain_protein_Clo1313_2745 | -
Enolase | 2 Phospho D glycerate c ⇌ H2O_c + Phosphoenolpyruvate_c | cytosol | 4.2.1.11 | GenBank_enolase_Clo1313_2090 | -
Phosphoenolpyruvate carboxykinase (GTP) | CO2_c + GDP_c + Phosphoenolpyruvate_c → GTP_c + Oxaloacetate_c | cytosol | 4.1.1.32 | GenBank_Phosphoenolpyruvate_carboxykinase_GTP_Clo1313_0415 | -
ATP:beta-D-glucose 6-phosphotransferase | D Glucose c + GTP_c → D glucose 6 phosphate c + GDP_c + H plus c | cytosol | 2.7.1.2 | GenBank_glucokinase,_ROK_family_Clo1313_0489 or GenBank_ROK_family_protein_Clo1313_1831 | -
Glucose-6-phosphate isomerase | D glucose 6 phosphate c ⇌ D fructose 6 phosphate c | cytosol | 5.3.1.9 | GenBank_Glucose__6__phosphate_isomerase_Clo1313_2015 | -
L-lactate dehydrogenase | H plus c + NADH_c + Pyruvate_c ⇌ L Lactate c + NAD_c | cytosol | 1.1.1.27 | GenBank_L__lactate_dehydrogenase_Clo1313_1878 or GenBank_L__lactate_dehydrogenase_Clo1313_1160 | -
Alcohol dehydrogenase (ethanol), NADPH-using | Acetaldehyde_c + H plus c + NADPH_c → Ethanol_c + NADP_c | cytosol | 1.1.1.1, 1.1.1.184, 1.1.1.2, 1.1.1.21, 1.1.1.71 | GenBank_iron__containing_alcohol_dehydrogenase_Clo1313_1798 | -
Glucose-1-phosphate adenylyltransferase | ATP_c + H plus c + Glucose 1 phosphate c → ADPglucose_c + PPi_c | cytosol | 2.7.7.27 | GenBank_glucose__1__phosphate_adenylyltransferase_Clo1313_0717 or GenBank_glucose__1__phosphate_adenylyltransferase,_GlgD_subunit_Clo1313_0718 | -
Glycogen synthase (ADPGlc) | ADPglucose_c → ADP_c + H plus c + Glycogen_c | cytosol | 2.4.1.21 | GenBank_glycogen/starch_synthase,_ADP__glucose_type_Clo1313_0974 or GenBank_glycogen/starch_synthase,_ADP__glucose_type_Clo1313_1947 | -
Glycogen phosphorylase | Glycogen_c + Phosphate_c → Glucose 1 phosphate c | cytosol | 2.4.1.1 | GenBank_alpha__glucan_phosphorylase_Clo1313_1867 | -
Hexokinase (D-glucose:ATP) | ATP_c + D Glucose c → ADP_c + D glucose 6 phosphate c + H plus c | cytosol | 2.7.1.1, 2.7.1.2 | GenBank_glucokinase,_ROK_family_Clo1313_0489 | -

Genes: GenBank_Phosphoenolpyruvate_carboxykinase_GTP_Clo1313_0415, GenBank_enolase_Clo1313_2090, GenBank_L__lactate_dehydrogenase_Clo1313_1878, GenBank_L__lactate_dehydrogenase_Clo1313_1160, GenBank_iron__containing_alcohol_dehydrogenase_Clo1313_1798, GenBank_glucose__1__phosphate_adenylyltransferase_Clo1313_0717, GenBank_glucose__1__phosphate_adenylyltransferase,_GlgD_subunit_Clo1313_0718, GenBank_triosephosphate_isomerase_Clo1313_2093, GenBank_glyceraldehyde__3__phosphate_dehydrogenase,_type_I_Clo1313_2095, GenBank_Phosphoglycerate_kinase_Clo1313_2094, GenBank_proposed_homoserine_kinase_Clo1313_0966, GenBank_phosphoglycerate_mutase,_2,3__bisphosphoglycerate__independent_Clo1313_2092, GenBank_metalloenzyme_domain_protein_Clo1313_2745, GenBank_glucokinase,_ROK_family_Clo1313_0489, GenBank_ROK_family_protein_Clo1313_1831, GenBank_fructose__1,6__bisphosphate_aldolase,_class_II_Clo1313_1875, GenBank_HpcH/HpaI_aldolase_Clo1313_0238, GenBank_glycogen/starch_synthase,_ADP__glucose_type_Clo1313_0974, GenBank_glycogen/starch_synthase,_ADP__glucose_type_Clo1313_1947, GenBank_alpha__glucan_phosphorylase_Clo1313_1867, GenBank_Glucose__6__phosphate_isomerase_Clo1313_2015

Subsystem: Glycolysis / Gluconeogenesis